One subsystem of 16bestgem Thalassiosira pseudonana, a genome-scale metabolic model of Thalassiosira pseudonana: 8 reactions and 23 genes.

- (S)-malate ⇌ fumarate + H2O in the cytosol. fumarate hydratase, encoded by (THAPSDRAFT_22464) or (THAPSDRAFT_31993) or (THAPSDRAFT_14942) or (THAPSDRAFT_24123).
- D-threo-isocitrate + NAD+ → 2-oxoglutarate + CO2 + NADH in the cytosol. Beta-ketoglutaric-isocitric carboxylase, encoded by THAPSDRAFT_20420.
- 2-oxoglutarate + CoA + NAD+ → succinyl-CoA + CO2 + NADH in the cytosol. 2-oxoglutarate dehydrogenase complex, encoded by (THAPSDRAFT_269718) or (THAPSDRAFT_36971) or (THAPSDRAFT_24399) or (THAPSDRAFT_36716).
- succinate + CoA + ATP ⇌ succinyl-CoA + ADP + phosphate in the cytosol. Succinate:CoA ligase (ADP-forming), encoded by (THAPSDRAFT_31362) or (THAPSDRAFT_411).
- succinate + GTP + CoA ⇌ succinyl-CoA + GDP + phosphate in the cytosol. precursor of synthetase, encoded by (THAPSDRAFT_31362) or (THAPSDRAFT_411).
- (S)-malate + NAD+ ⇌ oxaloacetate + NADH + H+ in the cytosol. cytosolic malate dehydrogenase, encoded by (THAPS_41425) or (THAPS_6835) or (THAPSDRAFT_19541) or (THAPSDRAFT_20726) or (THAPSDRAFT_25953).
- acetyl-CoA + H2O + oxaloacetate → citrate + CoA + H+ in the cytosol. precursor of synthase, encoded by (THAPSDRAFT_22362) or (THAPSDRAFT_11411).
- a ubiquinone + succinate → a ubiquinol + fumarate in the cytosol. succinate dehydrogenase flavoprotein subunit, encoded by (THAPSDRAFT_9849) or (THAPSDRAFT_32945) or (THAPSDRAFT_42475) or (THAPSDRAFT_270145) or (THAPSDRAFT_269017).

Genes: THAPSDRAFT_269718, THAPSDRAFT_36971, THAPSDRAFT_24399, THAPSDRAFT_36716, THAPSDRAFT_22362, THAPSDRAFT_11411, THAPSDRAFT_22464, THAPSDRAFT_31993, THAPSDRAFT_14942, THAPSDRAFT_24123, THAPSDRAFT_20420, THAPS_41425, THAPS_6835, THAPSDRAFT_19541, THAPSDRAFT_20726, THAPSDRAFT_25953, THAPSDRAFT_31362, THAPSDRAFT_411, THAPSDRAFT_9849, THAPSDRAFT_32945, THAPSDRAFT_42475, THAPSDRAFT_270145, THAPSDRAFT_269017

Subsystem: TCA cycle III (animals)